One subsystem of Enterobacter-Hormaechei (paromita98/RECONSTRUCTION-OF-GENOME-SCALE-METABOLIC-MODEL), a genome-scale metabolic model of Enterobacter hormaechei: 4 reactions and 3 genes.

reaction | equation | compartment | EC | gene rule | PMID
L-methionine methanethiol-lyase (deaminating;2-oxobutanoate-forming) | H2O + L-Methionine → NH3 + MTTL + 2-Oxobutyrate | cytosol | 4.4.1.11 | NZ_CP035385_1_2000820_1999675 or NZ_CP035385_1_4710778_4709621 | -
Selenomethionine methanethiol-lyase (deaminating) | H2O + Selenomethionine ⇌ NH3 + 2-Oxobutyrate + Methaneselenol | cytosol | 4.4.1.1, 4.2.1.15 | NZ_CP035385_1_2000799_1999672 or NZ_CP035385_1_4710778_4709621 | -
L-methionine methanethiol-lyase | L-Methionine ⇌ MTTL + 2-Aminobut-2-enoate | cytosol | 4.4.1.11 | NZ_CP035385_1_2000820_1999675 or NZ_CP035385_1_4710778_4709621 | -
2-Aminobut-2-enoate aminohydrolase (spontaneous) | H2O + 2-Aminobut-2-enoate → NH3 + 2-Oxobutyrate | cytosol | 4.4.1.1, 4.2.1.15 | NZ_CP035385_1_2000799_1999672 or NZ_CP035385_1_4710778_4709621 | -

Genes: NZ_CP035385_1_2000820_1999675, NZ_CP035385_1_4710778_4709621, NZ_CP035385_1_2000799_1999672

Subsystem: seleno-amino acid detoxification and volatilization III